One subsystem of GCA_025147325.1 (dienerlab/2026_strain_course), a genome-scale metabolic model of an organism or community that the file does not name: 4 reactions and 4 genes.

1. N2-Acetyl-L-ornithine:2-oxoglutarate aminotransferase, EC 2.6.1.11
   2-Oxoglutarate + N-Acetylornithine <-> L-Glutamate + 2-Acetamido-5-oxopentanoate  (cytosol)
   Genes: CP102262_1_990

2. Acetyl-CoA:L-glutamate N-acetyltransferase, EC 2.3.1.1
   L-Glutamate + Acetyl-CoA -> H+ + CoA + N-Acetyl-L-glutamate  (cytosol)
   Genes: CP102262_1_983

3. ATP:N-acetyl-L-glutamate 5-phosphotransferase, EC 2.7.2.8
   ATP + N-Acetyl-L-glutamate <-> ADP + n-acetylglutamyl-phosphate  (cytosol)
   Genes: CP102262_1_795

4. N-acetyl-L-glutamate-5-semialdehyde:NADP+ 5-oxidoreductase (phosphrylating), EC 1.2.1.38
   Phosphate + NADP + 2-Acetamido-5-oxopentanoate <-> H+ + NADPH + n-acetylglutamyl-phosphate  (cytosol)
   Genes: CP102262_1_991

Genes: CP102262_1_983, CP102262_1_990, CP102262_1_795, CP102262_1_991

Subsystem: L-ornithine biosynthesis I